Exchange and demand reactions in Treponema pallidum subsp. pallidum str. Nichols
Subsystem of 243276.9 (emmamglass/PATHGENN), a genome-scale metabolic model of Treponema pallidum subsp. pallidum str. Nichols. It holds 50 reactions.

Boundary reactions, extracellular, both ways: Mn2+; Phosphate; L-Cysteine; L-Threonine; Pyridoxol; Cytosine; Folate; Nicotinamide; Co2+; L-Histidine; L-Alanine; L-Methionine; L-Lysine; Fe2+; Mg; HYXN; Riboflavin; heterodisulfide; L-Isoleucine; L-Serine; PAN; Ca2+; L-Valine; L-Leucine; K+; L-Arginine; L-Tyrosine; L-Tryptophan; BIOT; Na+; Cl-; methanophenazine (reduced); L-Asparagine; L-Aspartate; L-Glutamine; L-Glutamate; Glycine; L-Phenylalanine; L-Proline; D-Glucose.
Boundary reactions, cytosol, both ways: methanophenazine (oxidized); Oxaloacetate; N2; 2-Oxoglutarate; Sulfate; CoM-S-S-CoB; 3-Sulfopyruvate; (2R)-2,3-bis(octadecanoyloxy)propyl phosphate; L-Serine.
Boundary reactions, cytosol, leaves the system: Biomass.